One subsystem of AGORA2 Staphylococcus aureus subsp aureus 21266, a genome-scale metabolic model of Staphylococcus aureus subsp aureus 21266, version 2.01: 33 reactions and 27 genes.

reaction | equation | compartment | EC | gene rule | PMID
(S)-2-methylbutanoyl-CoA:enzyme N6-(dihydrolipoyl)lysine S-(2-methylbutanoyl)transferase | 2-methylbutanoyl-CoA(4-) + dihydrolipoamide ⇌ S-(2-Methylbutanoyl)-dihydrolipoamide + CoA | cytosol | 2.3.1.168 | SA21266_RS09120 | -
3-methylbutanoyl-CoA:enzyme N6-(dihydrolipoyl)lysine | dihydrolipoamide + Isovaleryl-CoA ⇌ S-(2-Methylbutanoyl)-dihydrolipoamide + CoA | cytosol | 2.3.1.168 | SA21266_RS09120 | -
LPAMMBT2 | 2-Methyl-1-hydroxybutyl-TPP + lipoamide ⇌ S-(2-Methylbutanoyl)-dihydrolipoamide + Thiamine diphosphate | cytosol | 1.2.4.4 | SA21266_RS09115 and SA21266_RS09110 | -
Branched-chain alpha-keto acid dehydrogenase, E1 component, beta subunit (EC 1.2.4.4) | 3-methyl-2-oxobutanoate + H+ + Thiamine diphosphate → 2-Methyl-1-hydroxypropyl-TPP + CO2 | cytosol | 1.2.4.4 | SA21266_RS09110 and SA21266_RS09115 | -
LPAMMPT | 2-Methyl-1-hydroxypropyl-TPP + lipoamide ⇌ S-(2-Methylpropanoyl)-dihydrolipoamide + Thiamine diphosphate | cytosol | 1.2.4.4 | SA21266_RS09115 and SA21266_RS09110 | -
2-methylpropanoyl-coa[c]:enzyme N6-(dihydrolipoyl)lysine | dihydrolipoamide + isobutyryl-CoA(4-) ⇌ S-(2-Methylpropanoyl)-dihydrolipoamide + CoA | cytosol | 2.3.1.168 | SA21266_RS09120 | -
3 methyl 2 oxopentanoate decarboxylase | 3-methyl-2-oxopentanoate + H+ + Thiamine diphosphate → 2-Methyl-1-hydroxybutyl-TPP + CO2 | cytosol | 1.2.4.4 | SA21266_RS09110 and SA21266_RS09115 | -
4-methyl-2-oxopentanoate decarboxylase | 4-methyl-2-oxopentanoate + H+ + Thiamine diphosphate → 3-Methyl-1-hydroxybutyl-TPP + CO2 | cytosol | 1.2.4.4 | SA21266_RS09115 and SA21266_RS09110 | -
LPAMMBT | 3-Methyl-1-hydroxybutyl-TPP + lipoamide ⇌ S-(3-Methylbutanoyl)-dihydrolipoamide + Thiamine diphosphate | cytosol | 1.2.4.4 | SA21266_RS09115 and SA21266_RS09110 | -
(S)-2-Aceto-2-hydroxybutanoate pyruvate-lyase (carboxylating) | 2-Oxobutanoate + Hydroxy ethyl Thiamin diphosphate ⇌ (S)-2-Aceto-2-hydroxybutanoate + Thiamine diphosphate | cytosol | 2.2.1.6 | 904747.3.2141_7.peg or 904747.3.2142_6.peg | -
(S)-2-Aceto-2-hydroxybutanoate isomerase | (S)-2-Aceto-2-hydroxybutanoate ⇌ (R)-3-Hydroxy-3-methyl-2-oxopentanoate | cytosol | 1.1.1.86, 5.4.99.3 | SA21266_RS14820 | -
(R)-2,3-Dihydroxy-3-methylpentanoate:NADP+ oxidoreductase | (R)-2,3-Dihydroxy-3-methylpentanoate + NADP+ ⇌ (R)-3-Hydroxy-3-methyl-2-oxopentanoate + H+ + NADPH | cytosol | 1.1.1.86 | SA21266_RS14820 | -
ketol-acid reductoisomerase (2-Acetolactate) | (S)-2-Aceto-2-hydroxybutanoate + H+ + NADPH ⇌ (R)-2,3-Dihydroxy-3-methylpentanoate + NADP+ | cytosol | 1.1.1.86 | 904747.3.2140.peg | -
Dihydroxy-acid dehydratase (2,3-dihydroxy-3-methylpentanoate) | (R)-2,3-Dihydroxy-3-methylpentanoate → 3-methyl-2-oxopentanoate + H2O | cytosol | 4.2.1.9 | 904747.3.2143.peg | -
Isoleucine Transaminase | 2-Oxoglutarate + L-isoleucine ⇌ 3-methyl-2-oxopentanoate + L-glutamate | cytosol | 2.6.1.42 | 904747.3.1953_18.peg | -
Leucine Transaminase | 2-Oxoglutarate + L-leucine ⇌ 4-methyl-2-oxopentanoate + L-glutamate | cytosol | 2.6.1.42, 2.6.1.6, 2.6.1.67 | 904747.3.1953_18.peg | -
Valine Transaminase | 2-Oxoglutarate + L-valine ⇌ 3-methyl-2-oxobutanoate + L-glutamate | cytosol | 2.6.1.42, 2.6.1.6 | 904747.3.1953_18.peg | -
3-methyl-2-oxobutanoate synthase | 3-Carboxy-3-hydroxy-4-methylpentanoate + CoA + H+ ⇌ 3-methyl-2-oxobutanoate + Acetyl-CoA + H2O | cytosol | 2.3.3.13, 4.1.3.12 | 904747.3.2138.peg or 904747.3.2139.peg | -
pyruvatethiamin diphosphate acetaldehydetransferase | H+ + Pyruvate + Thiamine diphosphate → CO2 + Hydroxy ethyl Thiamin diphosphate | cytosol | 2.2.1.6 | SA21266_RS16915 or (SA21266_RS14825 and SA21266_RS14830) or SA21266_RS07055 or (SA21266_RS11365 and SA21266_RS11370) | -
2-Acetolactate pyruvate-lyase (carboxylating) | (S)-2-Acetolactate + Thiamine diphosphate ⇌ Hydroxy ethyl Thiamin diphosphate + Pyruvate | cytosol | 2.2.1.6 | 904747.3.2141_7.peg or 904747.3.2142_6.peg | -
Lipoamide synthase | S-Acetyldihydrolipoamide + Thiamine diphosphate → Hydroxy ethyl Thiamin diphosphate + lipoamide | cytosol | 1.2.4.1 | SA21266_RS11370 and SA21266_RS11365 | -
(S)-2-methylbutanoyl-CoA:oxygen 2,3-oxidoreductase | 2 2-methylbutanoyl-CoA(4-) + O2 → 2 2-methylcrotonoyl-CoA(4-) + 2 H2O | cytosol | 1.3.8.1 | SA21266_RS16975 or SA21266_RS07420 | -
dihydroxy-acid dehydratase (2,3-dihydroxy-3-methylbutanoate) | (R)-2,3-Dihydroxy-3-methylbutanoate → 3-methyl-2-oxobutanoate + H2O | cytosol | 4.2.1.9 | 904747.3.2143.peg | -
3 hydroxyisobutyrate dehydrogenase | 3-hydroxy-2-methylpropanoate + NAD+ → 2-methyl-3-oxopropanoate + H+ + NADH | cytosol | 1.1.1.31 | SA21266_RS16710 or SA21266_RS12930 | -
(2R,3S)-3-methylmalate:NAD+ oxidoreductase | D-erythro-3-Methylmalate + NAD+ → 2-Oxobutanoate + CO2 + NADH | cytosol | - | 904747.3.2137.peg | -
3-isopropylmalate dehydrogenase (EC 1.1.1.85) | 3-Carboxy-2-hydroxy-4-methylpentanoate + NAD+ ⇌ 3-Carboxy-4-methyl-2-oxopentanoate + H+ + NADH | cytosol | 1.1.1.85 | 904747.3.2137.peg | -
2-Oxo-4-methyl-3-carboxypentanoate decarboxylation | 3-Carboxy-4-methyl-2-oxopentanoate + H+ → 4-methyl-2-oxopentanoate + CO2 | cytosol | 1.1.1.85 | - | -
3-isopropylmalate dehydratase | 3-Carboxy-2-hydroxy-4-methylpentanoate ⇌ 2-Isopropylmaleate + H2O | cytosol | 4.2.1.33 | 904747.3.2135_16.peg or 904747.3.2136_15.peg | -
2-isopropylmalate hydratase | 2-Isopropylmaleate + H2O ⇌ 3-Carboxy-3-hydroxy-4-methylpentanoate | cytosol | 4.2.1.33 | 904747.3.2135_16.peg or 904747.3.2136_15.peg | -
ketol-acid reductoisomerase (2,3-dihydroxy-3-methylbutanoate) | (R)-2,3-Dihydroxy-3-methylbutanoate + NADP+ ⇌ (S)-2-Acetolactate + H+ + NADPH | cytosol | 1.1.1.86 | 904747.3.2140.peg | -
(S)-2-Acetolactate isomerase | (S)-2-Acetolactate ⇌ 2-Oxo-3-hydroxyisovalerate | cytosol | 5.4.99.3, 1.1.1.86 | 904747.3.2140.peg | -
ketol-acid reductoisomerase (2,3-dihydroxy-3-methylbutanoate) | (R)-2,3-Dihydroxy-3-methylbutanoate + NADP+ ⇌ 2-Oxo-3-hydroxyisovalerate + H+ + NADPH | cytosol | 1.1.1.86 | 904747.3.2140.peg | -
2-Methylacetyl-CoA thiolase | 2-methylacetoacetyl-CoA(4-) + CoA → Acetyl-CoA + Propanoyl-CoA | cytosol | 2.3.1.16 | SA21266_RS16065 or SA21266_RS13760 or SA21266_RS16715 | -

Subsystem: Valine, leucine, and isoleucine metabolism